One subsystem of SRR9220508.asm1 (Gibbons-Lab/2021_microbiome_course_data), a genome-scale metabolic model of an organism or community that the file does not name: 17 reactions and 13 genes.
The model file names no subsystems; reactions are grouped by the subsystem or pathway that their identifiers have in BiGG, VMH, KEGG or MetaCyc, so a group may be only a fragment of its pathway.

reaction | equation | compartment | EC | gene rule | PMID
Aldehyde dehydrogenase  propanal  NAD | H2O + NAD+ + Propanal -> 2 H+ + NADH + Propionate (n-C3:0) | cytosol | - | k141_44_23 | -
Aldehyde dehydrogenase  aminoacetaldehyde  NAD | Aminoacetaldehyde C2H5NO + H2O + NAD+ -> Glycine + 2 H+ + NADH | cytosol | - | k141_44_23 | -
Aldehyde dehydrogenase  pentanal  NAD | H2O + NAD+ + Pentanal -> 2 H+ + NADH + Pentanoate | cytosol | 1.2.1.19, 1.2.1.24, 1.2.1.3 | k141_44_23 | -
Aldehyde dehydrogenase  hexanal  NAD | H2O + Hexanal + NAD+ -> 2 H+ + Hexanoate (n-C6:0) + NADH | cytosol | 1.2.1.3, 1.2.1.36, 1.2.1.48, 1.2.1.5 | k141_44_23 | -
Beta glucosidase  cellobiose | Cellobiose + H2O -> 2 D-Glucose | extracellular space | 3.2.1.21, 3.2.1.74 | k141_80_254 or k141_80_455 | -
Beta glucosidase  methyl alpha D glucoside | H2O + Alpha Methyl D glucoside -> D-Glucose + Methanol | extracellular space | 3.2.1.21 | k141_80_455 | -
Beta glucosidase | H2O + Beta Methylglucoside -> D-Glucose + Methanol | extracellular space | 3.2.1.21 | k141_80_455 | -
Galactarate dehydratase | D Galactarate -> 5 Dehydro 4 deoxy D glucarate + H2O | cytosol | 4.2.1.42 | k141_80_4 | -
5 dehydro 4 deoxyglucarate aldolase | 5 Dehydro 4 deoxy D glucarate -> 2 Hydroxy 3 oxopropanoate + Pyruvate | cytosol | 4.1.2.20 | - | -
2 hydroxy 3 oxopropionate reductase  NAD | (R)-Glycerate + NAD+ <-> 2 Hydroxy 3 oxopropanoate + H+ + NADH | cytosol | 1.1.1.60 | k141_80_7 | -
Glucarate dehydratase | D-Glucarate -> 5 Dehydro 4 deoxy D glucarate + H2O | cytosol | 4.2.1.40 | k141_80_381 | -
Glyoxalate carboligase | 2 Glyoxylate + H+ -> 2 Hydroxy 3 oxopropanoate + CO2 | cytosol | 4.1.1.47 | k141_107_12 | -
Inositol catabolic reactions  lumped | 2-Inosose + ATP -> ADP + Dihydroxyacetone phosphate + 2 H+ + Malonate semialdehyde | cytosol | - | k141_136_77 and k141_157_127 | -
Methyl cis aconitase | 2-Methylcitrate <-> Methylisocitrate | cytosol | - | k141_44_2 | -
B phosphoglucomutase | Beta D glucose 6 phosphate <-> Beta D Glucose 1 phosphate | cytosol | 5.4.2.6 | k141_30_154 | -
Salicin 6 phosphate glucohydrolase | H2O + Salicin 6-phosphate -> 2 Hydroxymethyl phenol + D-Glucose 6-phosphate | cytosol | 3.2.1.86 | k141_65_105 or k141_80_254 or (k141_65_105 and k141_80_254) | -
Tartrate decarboxylase | H+ + L-tartrate -> CO2 + (R)-Glycerate | cytosol | 4.1.1.73 | k141_65_169 | -

Subsystem: Carbohydrates and related molecules